One subsystem of blankName (saracardoso/Metabolic_Models), a genome-scale metabolic model of Homo sapiens: 455 reactions and 65 genes (part 1 of 3).

reaction | equation | compartment | EC | gene rule | PMID
Transport into the Mitochondria (Carnitine) | ocosatetraenoylcarnitine [cytosol] <=> ocosatetraenoylcarnitine [mitochondria] | several | - | SLC25A20 | -
Aldehyde Dehydrogenase (Pristanal, NAD) | H2O + NAD+ + 2(S)-pristanal => 2 H+ + NADH + pristanic acid | cytosol | - | ALDH3A2 | 11591435, 8528251
Fatty-Acid- Coenzyme A Ligase | ATP + CoA + pristanic acid => AMP + PPi + Pristanoyl Coenzyme A | cytosol | 6.2.1.3 | SLC27A2 | 11591435
Transport into the Mitochondria (Carnitine) | eicosanoylcarnitine [cytosol] <=> eicosanoylcarnitine [mitochondria] | several | - | SLC25A20 | -
C160 Transport into the Mitochondria | L-palmitoylcarnitine [cytosol] <=> L-palmitoylcarnitine [mitochondria] | several | - | SLC25A20 | 14598172
C161 Transport into the Mitochondria | palmitoleoyl-carnitine [cytosol] <=> palmitoleoyl-carnitine [mitochondria] | several | 2.3.1.21 | SLC25A20 | -
C180 Transport into the Mitochondria | stearoylcarnitine [cytosol] <=> stearoylcarnitine [mitochondria] | several | - | SLC25A20 | 14598172
Arachidonic Acid Transport into the Mitochondria | arachidonyl-carnitine [cytosol] <=> arachidonyl-carnitine [mitochondria] | several | - | SLC25A20 | 14598172
C226 Transport into the Mitochondria | docosahexaenoylcarnitine [cytosol] => docosahexaenoylcarnitine [mitochondria] | several | - | - | 14598172 Closed in the default model.
Transport into the Mitochondria (Carnitine) | (7Z,10Z,13Z,16Z,19Z)-docosapentaenoylcarnitine [cytosol] <=> (7Z,10Z,13Z,16Z,19Z)-docosapentaenoylcarnitine [mitochondria] | several | - | SLC25A20 | -
Transport into the Mitochondria (Carnitine) | (4Z,7Z,10Z,13Z,16Z)-docosapentaenoylcarnitine [cytosol] <=> (4Z,7Z,10Z,13Z,16Z)-docosapentaenoylcarnitine [mitochondria] | several | 3.5.4.12 | SLC25A20 | -
Transport into the Mitochondria (Carnitine) | eicosatrienoylcarnitine [cytosol] <=> eicosatrienoylcarnitine [mitochondria] | several | - | SLC25A20 | -
Transport of 2, 6 Dimethylheptanoyl Carnitine, Mitochondrial | 2,6-dimethylheptanoyl-carnitine [cytosol] <=> 2,6-dimethylheptanoyl-carnitine [mitochondria] | several | 2.5.1.1 | - | -
4, 8 Dimethylnonanoyl Carnitine Transport, Mitochondrial | 4,8-dimethylnonanoylcarnitine [cytosol] => 4,8-dimethylnonanoylcarnitine [mitochondria] | several | 2.3.1.21 | - | 9299016, 9819701 Closed in the default model.
Transport of 8Z,11Z,14Z,17Z-Eicosatetraenoylcarnitine, Mitochondrial | (8Z,11Z,14Z,17Z)-eicosatetraenoylcarnitine [cytosol] <=> (8Z,11Z,14Z,17Z)-eicosatetraenoylcarnitine [mitochondria] | several | - | SLC25A20 | -
Fatty-Acid- Coenzyme A Ligase | ATP + CoA + elaidate <=> (2E)-octadecenoyl-CoA + AMP + PPi | cytosol | 6.2.1.3 | ACSL1 | 15292367
Carnitine O-Palmitoyltransferase | (2E)-octadecenoyl-CoA + L-carnitine => (9E)-octadecenoylcarnitine + CoA | cytosol | 2.3.1.21 | CPT1A or CPT1C or CPT1B | - Closed in the default model.
Transport of (9E)-Octadecenoylcarnitine, Mitochondrial | (9E)-octadecenoylcarnitine [cytosol] <=> (9E)-octadecenoylcarnitine [mitochondria] | several | 2.3.1.21 | SLC25A20 | -
Carnitine Transferase | (9E)-octadecenoylcarnitine + CoA <=> (2E)-octadecenoyl-CoA + L-carnitine | mitochondria | 2.6.1.1 | CPT2 | -
Beta Oxidation Fatty Acid | (2E)-octadecenoyl-CoA + 5 CoA + 4 FAD + 5 H2O + 5 NAD+ => 5 acetyl-CoA + 4 FADH2 + 5 H+ + 5 NADH + octanoyl-CoA | mitochondria | 4.2.1.74 | ACADM or ACADS | -
Acetyl Coenzyme A C-Acyltransferase | CoA + 3-Oxo-Cis-8-Tetradecenoyl Coenzyme A <=> acetyl-CoA + Cis-6-Dodecenoyl Coenzyme A | mitochondria | 2.3.1.16 | HADHA or HADHB or ACAA2 | 10407780, 7775433
Acyl Coenzyme A Oxidase | O2 + Cis-6-Dodecenoyl Coenzyme A => H2O2 + trans,cis-lauro-2,6-dienoyl-CoA | mitochondria | 1.3.3.6 | ACOX1 | 11356164, 7775433
Beta Oxidation of Med/Long Chain Fatty Acid | 3 CoA + 3 FAD + 3 H2O + 3 NAD+ + octanoyl-CoA => 4 acetyl-CoA + 3 FADH2 + 3 H+ + 3 NADH | mitochondria | 1.3.99.3 | ACADM or ACADS | 2565344, 3035565
Trans-Oct-2-Enoyl Coenzyme A Reductase | NADP+ + octanoyl-CoA <=> (2E)-octenoyl-CoA + H+ + NADPH | mitochondria | 1.3.1.38 | PECR or MECR | 12654921
Acyl-CoA Oxidase | octanoyl-CoA + ubiquinone => (2E)-octenoyl-CoA + ubiquinol | mitochondria | 1.3.3.6 | ACOX3 or ACOX1 | 17603022, 1774065, 3597357, 6240978, 7876265
Fatty Acid Beta Oxidation (C8->C6), Mitochondrial | CoA + FAD + H2O + NAD+ + octanoyl-CoA => acetyl-CoA + FADH2 + H+ + hexanoyl-CoA + NADH | mitochondria | - | ACADM and ECHS1 and HADH and ACAA2 | 20195903, 20490924, 17143551
Trans-Hex-2-Enoyl Coenzyme A Reductase | (2E)-hexenoyl-CoA + H+ + NADPH <=> hexanoyl-CoA + NADP+ | mitochondria | 1.3.1.38 | PECR or MECR | 12654921
Acyl-CoA Oxidase | hexanoyl-CoA + ubiquinone => (2E)-hexenoyl-CoA + ubiquinol | mitochondria | 1.3.3.6 | ACOX3 or ACOX1 | 17603022, 1774065, 3597357, 6240978, 7876265
Fatty Acid Beta Oxidation (C6:1->C4:0), Mitochondrial | (2E)-hexenoyl-CoA + CoA + H2O + NAD+ => acetyl-CoA + butyryl-CoA + H+ + NADH | mitochondria | - | ECHS1 and HADH and ACAA2 | 20195903, 20490924, 17143551
Fatty Acid Beta Oxidation (C4->C2), Mitochondrial | butyryl-CoA + CoA + FAD + H2O + NAD+ => 2 acetyl-CoA + FADH2 + H+ + NADH | mitochondria | - | ACADS and ECHS1 and HADH and ACAA2 | 20195903, 20490924, 17143551 Closed in the default model.
Fatty Acid Beta Oxidation (C6->C4), Mitochondrial | CoA + FAD + H2O + hexanoyl-CoA + NAD+ => acetyl-CoA + butyryl-CoA + FADH2 + H+ + NADH | mitochondria | - | ACADM and ECHS1 and HADH and ACAA2 | 20195903, 20490924, 17143551
Acyl-Coenzyme A Hydrolase, Mitochondrial | H2O + hexanoyl-CoA => CoA + H+ + Hexanoate (N-C6:0) | mitochondria | - | - | - Closed in the default model.
C161 Transport into the Mitochondria | CoA + hexadecenoylcarnitine(9) <=> (2E)-hexadecenoyl-CoA + L-carnitine | mitochondria | 2.3.1.21 | CPT2 | -
Beta Oxidation Fatty Acid | (2E)-hexadecenoyl-CoA + 4 CoA + 3 FAD + 4 H2O + 4 NAD+ => 4 acetyl-CoA + 3 FADH2 + 4 H+ + 4 NADH + octanoyl-CoA | mitochondria | 4.2.1.74 | ACADM or ACADS | -
Trans-Hexadec-2-Enoyl Coenzyme A Reductase | NADP+ + palmitoyl-CoA <=> (2E)-hexadecenoyl-CoA + H+ + NADPH | mitochondria | 1.3.1.38 | PECR or MECR | 12654921
Transport of Octadecenoyl Coenzyme A into Mitochondrial Matrix | CoA + octadecenoylcarnitine(5) <=> L-carnitine + oleoyl-CoA | mitochondria | 2.3.1.21 | CPT2 | 1528846, 1988962
Carnitine Transferase | CoA + Alpha-Linolenyl Carnitine <=> L-carnitine + linolenoyl-CoA | mitochondria | - | CPT2 | -
Carnitine Transferase | CoA + (9Z,12Z,15Z,18Z,21Z)-tetracosapentaenoylcarnitine <=> L-carnitine + (9Z,12Z,15Z,18Z,21Z)-tetracosapentaenoyl-CoA | mitochondria | - | CPT2 | -
Carnitine Transferase | CoA + (6Z,9Z,12Z,15Z,18Z)-tetracosapentaenoylcarnitine <=> L-carnitine + (6Z,9Z,12Z,15Z,18Z)-tetracosapentaenoyl-CoA | mitochondria | - | CPT2 | -
Carnitine Transferase | CoA + (9Z,12Z,15Z,18Z)-tetracosatetraenoylcarnitine <=> L-carnitine + (9Z,12Z,15Z,18Z)-tetracosatetraenoyl-CoA | mitochondria | 3.6.1.15 | CPT2 | -
Active Transport | L-carnitine [mitochondria] + propanoyl-CoA [cytosol] => L-carnitine [cytosol] + propanoyl-CoA [mitochondria] | several | - | - | 12133002, 4475632, 5810070 Closed in the default model.
Carnitine O-Palmitoyltransferase | L-carnitine + (2E)-hexadecenoyl-CoA => CoA + hexadecenoylcarnitine(9) | cytosol | 2.3.1.21 | CPT1A or CPT1C or CPT1B | - Closed in the default model.
C161 Transport into the Mitochondria | hexadecenoylcarnitine(9) [cytosol] <=> hexadecenoylcarnitine(9) [mitochondria] | several | 2.3.1.21 | SLC25A20 | -
Transport of Octadecenoyl Coenzyme A into Mitochondrial Matrix | L-carnitine + oleoyl-CoA => CoA + octadecenoylcarnitine(5) | cytosol | 2.3.1.21 | CPT1A or CPT1C or CPT1B | 1988962 Closed in the default model.
C181 Transport into the Mitochondria | octadecenoylcarnitine(5) [cytosol] <=> octadecenoylcarnitine(5) [mitochondria] | several | 2.3.1.21 | SLC25A20 | 14598172
Carnitine Octadecenoyl Transferase | CoA + octadecenoylcarnitine(5) => L-carnitine + oleoyl-CoA | cytosol | - | - | 21749716 Closed in the default model.
Carnitine O-Palmitoyltransferase | L-carnitine + linolenoyl-CoA <=> CoA + Alpha-Linolenyl Carnitine | cytosol | 2.3.1.21 | CPT1A or CPT1C or CPT1B | -
Transport into the Mitochondria (Carnitine) | Alpha-Linolenyl Carnitine [cytosol] <=> Alpha-Linolenyl Carnitine [mitochondria] | several | - | SLC25A20 | -
Production of Decanoylcarnitine | decanoyl-CoA + L-carnitine <=> CoA + Decanoyl Carnitine | cytosol | - | CPT1A or CPT1C or CPT1B | 18767270, 18075239
Transport of Decanoyl Carnitine into Extra Cellular Space | Decanoyl Carnitine [cytosol] => Decanoyl Carnitine [extracellular] | several | - | - | 19720082 Closed in the default model.
Production of Sebacoylcarnitine | L-carnitine + Sebacoyl Coenzyme A => CoA + Sebacoyl Carnitine | cytosol | - | CPT1A or CPT1C or CPT1B | 20173117 Closed in the default model.
Transport of Sebacoyl Carnitine into Cytosol | Sebacoyl Carnitine [peroxisome] <=> Sebacoyl Carnitine [cytosol] | several | - | SLC25A20 | 18264800
Transport of Sebacoyl Carnitine into Extra Cellular Space | Sebacoyl Carnitine [cytosol] => Sebacoyl Carnitine [extracellular] | several | - | - | 6959231, 3119938 Closed in the default model.
Production of 3-Ohdecanoylcarnitinec | L-carnitine + (S)-hydroxydecanoyl-CoA <=> CoA + 3-Hydroxydecanoylcarnitine | cytosol | - | CPT1A or CPT1C or CPT1B | 10657396, 15794660
Transport of 3-Hydroxydecanoyl Carnitine into Extra Cellular Space | 3-Hydroxydecanoylcarnitine [cytosol] => 3-Hydroxydecanoylcarnitine [extracellular] | several | - | - | 19720082 Closed in the default model.
Production of Dodecanoylcarnitine | lauroyl-CoA + L-carnitine => CoA + Lauroyl Carnitine | cytosol | - | CPT1A or CPT1C or CPT1B | 12828998, 9498103, 3955080 Closed in the default model.
Transport of Lauroyl Carnitine into Extra Cellular Space | Lauroyl Carnitine [cytosol] => Lauroyl Carnitine [extracellular] | several | - | - | 21463612, 12828998, 9498103, 20026021 Closed in the default model.
Production of 3-Ohdodecanoylcarnitinec | L-carnitine + (S)-3-hydroxydodecanoyl-CoA <=> CoA + 3-Hydroxydodecanoylcarnitine | cytosol | - | CPT1A or CPT1C or CPT1B | 10657396, 15794660
Transport of 3-Hydroxydodecanoyl Carnitine into Extra Cellular Space | 3-Hydroxydodecanoylcarnitine [cytosol] => 3-Hydroxydodecanoylcarnitine [extracellular] | several | - | - | 15535801
Production of Myristoylcarnitine | L-carnitine + myristoyl-CoA => CoA + tetradecanoylcarnitine | cytosol | - | CPT1A or CPT1C or CPT1B | 19137688, 15653102, 12403251 Closed in the default model.
Production of 3-Hydroxytetradecenoyl Carnitine | L-carnitine + 3-Hydroxy Tetradecenoyl-7 Coenzyme A <=> CoA + 3-Hydroxy Tetradecenoyl-7-Carnitine | cytosol | - | CPT1A or CPT1C or CPT1B | 21281499
Excretion of 3-Hydroxy Tetradecenoyl-7-Carnitine | 3-Hydroxy Tetradecenoyl-7-Carnitine [cytosol] => 3-Hydroxy Tetradecenoyl-7-Carnitine [extracellular] | several | - | - | 21281499 Closed in the default model.
Production of Tetradecadienoylcarnitine | L-carnitine + Tetradecadienoyl Coenzyme A => CoA + Tetradecadienoyl Carnitine | cytosol | - | CPT1A or CPT1C or CPT1B | 11433098 Closed in the default model.
Transport of Tetradecadienoyl Carnitine into Extra Cellular Space | Tetradecadienoyl Carnitine [cytosol] => Tetradecadienoyl Carnitine [extracellular] | several | - | - | 19720082 Closed in the default model.
Production of 3-Hydroxytetradeca Dienoyl Carnitine | L-carnitine + 3-Hydroxy Trans5,8Tetradecadienoyl Coenzyme A <=> CoA + 3-Hydroxy Trans5,8Tetradecadienoyl Carnitine | cytosol | - | CPT1A or CPT1C or CPT1B | 21281499
Excretion of 3-Hydroxy Trans5,8Tetradecadienoyl Carnitine | 3-Hydroxy Trans5,8Tetradecadienoyl Carnitine [cytosol] => 3-Hydroxy Trans5,8Tetradecadienoyl Carnitine [extracellular] | several | - | - | 21281499 Closed in the default model.
Production of 3-Hydroxytetradecanoylcarnitine | L-carnitine + (S)-3-hydroxytetradecanoyl-CoA <=> CoA + 3-Hydroxy-Tetradecanoyl Carnitine | cytosol | - | CPT1A or CPT1C or CPT1B | 15896654
Transport of 3-Hydroxy-Tetradecanoyl Carnitine into Extra Cellular Space | 3-Hydroxy-Tetradecanoyl Carnitine [cytosol] => 3-Hydroxy-Tetradecanoyl Carnitine [extracellular] | several | - | - | 20583174 Closed in the default model.
Production of 3-Hydroxyhexadecenoylcarnitine | L-carnitine + 3-Hydroxyhexadecenoyl Coenzyme A <=> CoA + 3-Hydroxyhexadecenoylcarnitine | cytosol | - | CPT1A or CPT1C or CPT1B | 15794660
Transport of 3-Hydroxyhexadecenoyl Carnitine into Extra Cellular Space | 3-Hydroxyhexadecenoylcarnitine [cytosol] => 3-Hydroxyhexadecenoylcarnitine [extracellular] | several | - | - | 19720082 Closed in the default model.
Production of 3-Hydroxy Hexadecadienoyl Carnitine | L-carnitine + 3-Hydroxy Trans7,10-Hexadecadienoyl Coenzyme A <=> CoA + 3-Hydroxy Trans7,10-Hexadecadienoyl Carnitine | cytosol | - | CPT1A or CPT1C or CPT1B | 21281499
Excretion of 3-Hydroxy Trans7,10-Hexadecadienoyl Carnitine | 3-Hydroxy Trans7,10-Hexadecadienoyl Carnitine [cytosol] => 3-Hydroxy Trans7,10-Hexadecadienoyl Carnitine [extracellular] | several | - | - | 21281499 Closed in the default model.
Production of Hexadecanedioylcarnitine | L-carnitine + Hexadecanedioyl Coenzyme A <=> CoA + Hexadecanedioic Acid Mono-L-Carnitine Ester | cytosol | - | CPT1A or CPT1C or CPT1B | 20173117
Transport of Hexadecanedioic Acid Mono-L-Carnitine Ester into Extra Cellular Space | Hexadecanedioic Acid Mono-L-Carnitine Ester [cytosol] => Hexadecanedioic Acid Mono-L-Carnitine Ester [extracellular] | several | - | - | 2064600 Closed in the default model.
Production of 3-Hydroxyhexadecanoylcarnitinec | L-carnitine + 3-Hydroxyhexadecanoyl Coenzyme A <=> CoA + 3-Hydroxyhexadecanoylcarnitine | cytosol | - | CPT1A or CPT1C or CPT1B | 15794660
Transport of 3-Hydroxyhexadecanoyl Carnitine into Extra Cellular Space | 3-Hydroxyhexadecanoylcarnitine [cytosol] => 3-Hydroxyhexadecanoylcarnitine [extracellular] | several | - | - | 19720082 Closed in the default model.
Production of 3-Hydroxyoctadecadienoylcarnitine | L-carnitine + 3-Hydroxyoctadecadienoyl Coenzyme A <=> CoA + 3-Hydroxyoctadecadienoylcarnitine | cytosol | - | CPT1A or CPT1C or CPT1B | 15794660
Transport of 3-Hydroxyoctadecadienoyl Carnitine into Extra Cellular Space | 3-Hydroxyoctadecadienoylcarnitine [cytosol] => 3-Hydroxyoctadecadienoylcarnitine [extracellular] | several | - | - | - Closed in the default model.
Production of 3-Hydroxyoctadecanoylcarnitine | L-carnitine + (S)-3-Hydroxyoctadecanoyl Coenzyme A <=> CoA + 3-Hydroxyoctadecanoyl Carnitine | cytosol | - | CPT1A or CPT1C or CPT1B | 7977144
Transport of 3-Hydroxyoctadecanoyl Carnitine into Extra Cellular Space | 3-Hydroxyoctadecanoyl Carnitine [cytosol] => 3-Hydroxyoctadecanoyl Carnitine [extracellular] | several | - | - | 19720082 Closed in the default model.
Production of 3-Hydroxybytyryl Carnitinec | L-carnitine + (R)-3-hydroxybutanoyl-CoA <=> CoA + 3-Hydroxy Butyryl Carnitine | cytosol | - | CPT1A or CPT1C or CPT1B | 17442642
Transport of 3-Hydroxy Butyryl Carnitine into Extra Cellular Space | 3-Hydroxy Butyryl Carnitine [cytosol] => 3-Hydroxy Butyryl Carnitine [extracellular] | several | - | - | 20157782, 17347912, 11489939 Closed in the default model.
Production of Isovalerylcarnitine | L-carnitine + isovaleryl-CoA <=> CoA + Isovaleryl Carnitine | cytosol | - | CPT1A or CPT1C or CPT1B | 20807522, 20591710
Transport of Isovaleryl Carnitine into the Extra Cellular Space | Isovaleryl Carnitine [cytosol] => Isovaleryl Carnitine [extracellular] | several | - | - | 19720082 Closed in the default model.
Production of Tiglylcarnitine | L-carnitine + tiglyl-CoA <=> CoA + Tiglyl Carnitine | cytosol | - | CPT1A or CPT1C or CPT1B | 8930414, 14518824
Transport of Tiglyl Carnitine into the Extra Cellular Fluid | Tiglyl Carnitine [cytosol] => Tiglyl Carnitine [extracellular] | several | - | - | 20157782 Closed in the default model.
Production of Hexanoylcarnitine | hexanoyl-CoA + L-carnitine => CoA + Hexanoyl Carnitine | cytosol | - | CPT1A or CPT1C or CPT1B | 8214594, 8496747, 8491807 Closed in the default model.
Transport of Hexanoyl Carnitine into the Extra Cellular Fluid | Hexanoyl Carnitine [cytosol] => Hexanoyl Carnitine [extracellular] | several | - | - | 19720082 Closed in the default model.
Production of Adipoylcarnitine | L-carnitine + Adipoyl Coenzyme A => CoA + Adipoyl Carnitine | cytosol | - | CPT1A or CPT1C or CPT1B | - Closed in the default model.
Transport of Adipoyl Carnitine into Cytosol | Adipoyl Carnitine [peroxisome] <=> Adipoyl Carnitine [cytosol] | several | - | SLC25A20 | 18264800
Transport of Adipoyl Carnitine into the Extra Cellular Fluid | Adipoyl Carnitine [cytosol] => Adipoyl Carnitine [extracellular] | several | - | - | 19720082 Closed in the default model.
Production of Suberylcarnitine | L-carnitine + Suberyl Coenzyme A => CoA + Suberyl Carnitine | cytosol | - | CPT1A or CPT1C or CPT1B | - Closed in the default model.
Transport of Suberyl Carnitine into the Extra Cellular Space | Suberyl Carnitine [cytosol] => Suberyl Carnitine [extracellular] | several | - | - | 6959231 Closed in the default model.
Transport of Suberyl Carnitine into Cytosol | Suberyl Carnitine [peroxisome] <=> Suberyl Carnitine [cytosol] | several | - | SLC25A20 | 18264800
Formation of Dodecanedioyl Carnitine | L-carnitine + Dodecanedioyl Coenzyme A => CoA + Dodecanedioyl Carnitine | cytosol | - | CPT1A or CPT1C or CPT1B | 16146704 Closed in the default model.
Excretion of Dodecanedioyl Carnitine | Dodecanedioyl Carnitine [cytosol] => Dodecanedioyl Carnitine [extracellular] | several | - | - | 16146704 Closed in the default model.
Transport of Dodecanedioyl Carnitine into Cytosol | Dodecanedioyl Carnitine [peroxisome] <=> Dodecanedioyl Carnitine [cytosol] | several | - | SLC25A20 | 18264800
Malonylcoa->Malonylcarnitine | L-carnitine + malonyl-CoA => CoA + Malonyl Carnitine | cytosol | - | CPT1A or CPT1C or CPT1B | 12651823, 18192268 Closed in the default model.
Transport of Malonyl Carnitine into Extra Cellular Space | Malonyl Carnitine [cytosol] => Malonyl Carnitine [extracellular] | several | - | - | 19720082 Closed in the default model.
Succ->C4Dcc | L-carnitine + succinyl-CoA <=> CoA + Succinyl Carnitine | cytosol | - | CPT1A or CPT1C or CPT1B | 15060085
Transport of Succinyl Carnitine into Cytosol | Succinyl Carnitine [peroxisome] <=> Succinyl Carnitine [cytosol] | several | - | SLC25A20 | 18264800
Transport of Succinyl Carnitine into the Extra Cellular Space | Succinyl Carnitine [cytosol] => Succinyl Carnitine [extracellular] | several | - | - | 9266369 Closed in the default model.
Production of Glutaryl Carnitine | H+ + L-carnitine + glutaryl-CoA <=> CoA + Glutaryl Carnitine | cytosol | - | CPT1A or CPT1C or CPT1B | 16602100
Transport of Glutaryl Carnitine into the Extra Cellular Fluid | Glutaryl Carnitine [cytosol] => Glutaryl Carnitine [extracellular] | several | - | - | 19720082 Closed in the default model.
(3-Hydroxyisovalerylcoa->3-Hydroxyisovalerylcarnitine) | L-carnitine + 3-Hydroxyisovaleryl Coenzyme A <=> CoA + 3-Hydroxy-Isovaleryl Carnitine | cytosol | - | CPT1A or CPT1C or CPT1B | 8582058
Transport of 3-Hydroxy-Isovaleryl Carnitine into Extra Cellular Space | 3-Hydroxy-Isovaleryl Carnitine [cytosol] => 3-Hydroxy-Isovaleryl Carnitine [extracellular] | several | - | - | 19720082 Closed in the default model.
Transport of 11-Octadecenoyl Carnitine into the Mitochondrial Matrix | L-carnitine + 11-Octadecenoyl Coenzyme A <=> CoA + 11-Octadecenoyl Carnitine | cytosol | - | CPT1A or CPT1C or CPT1B | -
Transport of 11-Octadecenoyl Carnitine into the Mitochondrial Matrix | 11-Octadecenoyl Carnitine [cytosol] <=> 11-Octadecenoyl Carnitine [mitochondria] | several | - | SLC25A20 | -
Transport of 11-Octadecenoyl Carnitine into the Mitochondrial Matrix | CoA + 11-Octadecenoyl Carnitine <=> L-carnitine + 11-Octadecenoyl Coenzyme A | mitochondria | - | CPT2 | -
Beta Oxidation Fatty Acid | 5 CoA + 4 FAD + 5 H2O + 5 NAD+ + 11-Octadecenoyl Coenzyme A => 5 acetyl-CoA + 4 FADH2 + 5 H+ + 5 NADH + octanoyl-CoA | mitochondria | 4.2.1.74 | ACADM or ACADS | -
Fatty Acid Beta Oxidation (C18:1->C16:1), Mitochondrial | CoA + FAD + H2O + NAD+ + 11-Octadecenoyl Coenzyme A => acetyl-CoA + FADH2 + H+ + NADH + palmitoleoyl-CoA | mitochondria | - | ACADVL and HADHA and HADHB | 20195903, 20490924, 17143551
Beta Oxidation Fatty Acid | 4 CoA + 3 FAD + 4 H2O + 4 NAD+ + palmitoleoyl-CoA => 4 acetyl-CoA + 3 FADH2 + 4 H+ + 4 NADH + octanoyl-CoA | mitochondria | 4.2.1.74 | ACADM or ACADS | -
Fatty Acid Beta Oxidation (C16:1->C14:1), Mitochondrial | CoA + FAD + H2O + NAD+ + palmitoleoyl-CoA => acetyl-CoA + FADH2 + H+ + NADH + 7-Tetradecenoyl Coenzyme A | mitochondria | - | ACADVL and HADHA and HADHB | 20195903, 20490924, 17143551
Fatty Acid Beta Oxidation (C14:1->C12:1), Mitochondrial | CoA + FAD + H2O + NAD+ + 7-Tetradecenoyl Coenzyme A => acetyl-CoA + FADH2 + H+ + NADH + 5-Dodecenoyl Coenzyme A | mitochondria | - | ACADVL and HADHA and HADHB | 20195903, 20490924, 17143551
Fatty Acid Beta Oxidation (C12:1->C10:1), Mitochondrial | CoA + FAD + H2O + NAD+ + 5-Dodecenoyl Coenzyme A => acetyl-CoA + FADH2 + H+ + NADH + trans-3-decenoyl-CoA | mitochondria | - | ACADM and ECHS1 and HADH and ACAA2 | 20195903, 20490924, 17143551
Fatty Acid Beta Oxidation (C14:1->C14:1Oh), Mitochondrial | FAD + H2O + 7-Tetradecenoyl Coenzyme A => FADH2 + 3-Hydroxy Tetradecenoyl-7 Coenzyme A | mitochondria | - | ACADVL and HADHA | 21281499
Transport of 3-Hydroxytetradecenoyl Coenzyme A from Mitochondria into Cytosol | 3-Hydroxy Tetradecenoyl-7 Coenzyme A [mitochondria] <=> 3-Hydroxy Tetradecenoyl-7 Coenzyme A [cytosol] | several | - | DBI | 20511713, 11859412, 16908521, 8001684
Production of 3-Hydroxyhexadecenoylcoa | FAD + H2O + palmitoleoyl-CoA => FADH2 + 3-Hydroxyhexadecenoyl Coenzyme A | mitochondria | - | ACADVL and HADHA | 9510849, 10657369
Transport of 3-Hydroxyhexadecenoylcoa from Mitochondria into the Cytosol | 3-Hydroxyhexadecenoyl Coenzyme A [mitochondria] <=> 3-Hydroxyhexadecenoyl Coenzyme A [cytosol] | several | - | DBI | 20511713, 11859412, 16908521, 8001684
Beta Oxidation of Fatty Acid | 5 CoA + 2 FAD + 5 H2O + linolenoyl-CoA + 5 NAD+ => 5 acetyl-CoA + 2 FADH2 + 5 H+ + 5 NADH + octanoyl-CoA | mitochondria | 4.2.1.74 | ACADM or ACADS | -
Fatty Acid Beta Oxidation (C18:3->C16:3), Mitochondrial | CoA + FAD + H2O + linolenoyl-CoA + NAD+ => acetyl-CoA + FADH2 + H+ + NADH + 7,10,13-Hexadecatrienoyl Coenzyme A | mitochondria | - | ACADVL and HADHA and HADHB | 20195903, 20490924, 17143551
Fatty Acid Beta Oxidation (C16:3->C14:3), Mitochondrial | CoA + FAD + H2O + NAD+ + 7,10,13-Hexadecatrienoyl Coenzyme A => acetyl-CoA + FADH2 + H+ + NADH + 5,8,11-Tetradecatrienoyl Coenzyme A | mitochondria | - | ACADVL and HADHA and HADHB | 20195903, 20490924, 17143551
Fatty Acid Beta Oxidation (C14:3->C12:3), Mitochondrial | CoA + FAD + H2O + NAD+ + 5,8,11-Tetradecatrienoyl Coenzyme A => acetyl-CoA + FADH2 + H+ + NADH + 3,6,9-Dodecatrienoyl Coenzyme A | mitochondria | - | ACADVL and HADHA and HADHB | 20195903, 20490924, 17143551
Isomerization (C12:3), Mitochondrial | 3,6,9-Dodecatrienoyl Coenzyme A => 2,6,9-Dodecatrienoyl Coenzyme A | mitochondria | - | ECI1 | 15351645
Fatty Acid Beta Oxidation (C12:3->C10:2), Mitochondrial | CoA + H2O + NAD+ + 2,6,9-Dodecatrienoyl Coenzyme A => acetyl-CoA + H+ + NADH + 4,7-Decadienoyl Coenzyme A | mitochondria | - | ECHS1 and HADH and ACAA2 | 20195903, 20490924, 17143551
Fatty Acid Beta Oxidation (C10:2->C10:3), Mitochondrial | FAD + 4,7-Decadienoyl Coenzyme A => FADH2 + 2,4,7-Decatrienoyl Coenzyme A | mitochondria | - | ACADM | 15337167
Fatty Acid Beta Oxidation (C10:3->C10:2), Mitochondrial | H+ + NADPH + 2,4,7-Decatrienoyl Coenzyme A => NADP+ + 3,7-Decadienoyl Coenzyme A | mitochondria | - | DECR1 | 7818482
Isomerization (C10:2), Mitochondrial | 3,7-Decadienoyl Coenzyme A => 2,7-Decadienoyl Coenzyme A | mitochondria | - | ECI1 | 15351645
Fatty Acid Beta Oxidation (C10:2->C8:1), Mitochondrial | CoA + H2O + NAD+ + 2,7-Decadienoyl Coenzyme A => acetyl-CoA + H+ + NADH + 5-Octenoyl Coenzyme A | mitochondria | - | ECHS1 and HADH and ACAA2 | 20195903, 20490924, 17143551
Fatty Acid Beta Oxidation (C8:1->C6:1), Mitochondrial | CoA + FAD + H2O + NAD+ + 5-Octenoyl Coenzyme A => acetyl-CoA + FADH2 + H+ + NADH + 3-Hexenoyl Coenzyme A | mitochondria | - | ACADM and ECHS1 and HADH and ACAA2 | 20195903, 20490924, 17143551
Isomerization (C6:1), Mitochondrial | 3-Hexenoyl Coenzyme A => (2E)-hexenoyl-CoA | mitochondria | - | ECI1 | 15351645
Hydrolysis of 7, 10, 13-Hexadecatrienoylcoa to 7, 10, 13-Hexadecatrienoic Acid | H2O + 7,10,13-Hexadecatrienoyl Coenzyme A => CoA + H+ + (Z,Z,Z)-7,10,13-Hexadecatrienoic Acid | mitochondria | 3.1.2.2 | ACOT7 or ACOT8 or ACOT13 or ACOT2 | 11755680
Beta Oxidation Fatty Acid | 5 CoA + 4 FAD + 5 H2O + 5 NAD+ + oleoyl-CoA => 5 acetyl-CoA + 4 FADH2 + 5 H+ + 5 NADH + octanoyl-CoA | mitochondria | 4.2.1.74 | ACADM or ACADS | -
Fatty-Acid- Coenzyme A Ligase | ATP + CoA + Phytanate <=> AMP + phytanoyl-CoA + PPi | cytosol | 6.2.1.3 | SLC27A2 | -
Fatty-Acid- Coenzyme A Ligase (Butanoate), Mitochondrial | ATP + CoA + butyrate => AMP + butyryl-CoA + PPi | mitochondria | 6.2.1.2 | ACSM1 | 11470804, 3297476
Beta Oxidation of Long Chain Fatty Acid (Odd Chain) | 7 CoA + 7 FAD + 7 H2O + heptadecanoyl-CoA + 7 NAD+ => 7 acetyl-CoA + 7 FADH2 + 7 H+ + 7 NADH + propanoyl-CoA | mitochondria | 1.3.99.3 | ACADM | 2565344
Beta Oxidation of Fatty Acid | 5 CoA + 3 FAD + 5 H2O + linoleoyl-CoA + 5 NAD+ => 5 acetyl-CoA + 3 FADH2 + 5 H+ + 5 NADH + octanoyl-CoA | mitochondria | 4.2.1.74 | ACADM or ACADS | -
Beta Oxidation of Fatty Acid | (6Z,9Z)-octadecadienoyl-CoA + 5 CoA + 3 FAD + 5 H2O + 5 NAD+ => 5 acetyl-CoA + 3 FADH2 + 5 H+ + 5 NADH + octanoyl-CoA | mitochondria | 4.2.1.74 | ACADM or ACADS | -
Beta Oxidation of Long Chain Fatty Acid | CoA + eicosanoyl-CoA + FAD + H2O + NAD+ => acetyl-CoA + FADH2 + H+ + NADH + stearoyl-CoA | mitochondria | 4.2.1.74 | ACADM or ACADS | -
Beta Oxidation of Long Chain Fatty Acid | CoA + FAD + H2O + NAD+ + stearoyl-CoA => acetyl-CoA + FADH2 + H+ + NADH + palmitoyl-CoA | mitochondria | 1.3.99.3 | ACADM or ACADS | 2565344, 3035565
Beta Oxidation of Long Chain Fatty Acid | 7 CoA + 7 FAD + 7 H2O + 7 NAD+ + palmitoyl-CoA => 8 acetyl-CoA + 7 FADH2 + 7 H+ + 7 NADH | mitochondria | 1.3.99.3 | ACADM or ACADS | 2565344, 3035565
Beta Oxidation of Long Chain Fatty Acid | 4 CoA + 4 FAD + 4 H2O + 4 NAD+ + palmitoyl-CoA => 4 acetyl-CoA + 4 FADH2 + 4 H+ + 4 NADH + octanoyl-CoA | mitochondria | 4.2.1.74 | ACADM or ACADS | -
Palmitoyl Coenzyme A:Oxygen 2-Oxidoreductase | palmitoyl-CoA + ubiquinone => (2E)-hexadecenoyl-CoA + ubiquinol | mitochondria | 1.3.99.3 | ACADVL or ACOX3 or ACADL or ACADM or ACOX1 | 17603022, 1774065, 3597357, 6240978, 7876265
Fatty Acid Beta Oxidation (C16->C14), Mitochondrial | CoA + FAD + H2O + NAD+ + palmitoyl-CoA => acetyl-CoA + FADH2 + H+ + myristoyl-CoA + NADH | mitochondria | - | ACADVL and HADHA and HADHB | 20195903, 20490924, 17143551
Beta Oxidation of Long Chain Fatty Acid | 6 CoA + 6 FAD + 6 H2O + myristoyl-CoA + 6 NAD+ => 7 acetyl-CoA + 6 FADH2 + 6 H+ + 6 NADH | mitochondria | 1.3.99.3 | ACADM or ACADS | 2565344
Trans-Tetradec-2-Enoyl Coenzyme A Reductase | myristoyl-CoA + NADP+ <=> (2E)-tetradecenoyl-CoA + H+ + NADPH | mitochondria | 1.3.1.38 | PECR or MECR | 12654921
Acyl-CoA Oxidase | myristoyl-CoA + ubiquinone => (2E)-tetradecenoyl-CoA + ubiquinol | mitochondria | 1.3.3.6 | ACOX3 or ACOX1 | 17603022, 1774065, 3597357, 6240978, 7876265
Fatty Acid Beta Oxidation (C14->C12), Mitochondrial | CoA + FAD + H2O + myristoyl-CoA + NAD+ => acetyl-CoA + FADH2 + H+ + lauroyl-CoA + NADH | mitochondria | - | ACADVL and HADHA and HADHB | 20195903, 20490924, 17143551
Trans-Dodec-2-Enoyl Coenzyme A Reductase | lauroyl-CoA + NADP+ <=> (2E)-dodecenoyl-CoA + H+ + NADPH | mitochondria | 1.3.1.38 | PECR or MECR | 12654921
Acyl-CoA Oxidase | lauroyl-CoA + ubiquinone => (2E)-dodecenoyl-CoA + ubiquinol | mitochondria | 1.3.3.6 | ACOX3 or ACOX1 | 17603022, 1774065, 3597357, 6240978, 7876265
Fatty Acid Beta Oxidation (C12->C10), Mitochondrial | CoA + FAD + H2O + lauroyl-CoA + NAD+ => acetyl-CoA + decanoyl-CoA + FADH2 + H+ + NADH | mitochondria | - | ACADM and ECHS1 and HADH and ACAA2 | 20195903, 20490924, 17143551
Trans-Dec-2-Enoyl Coenzyme A Reductase | decanoyl-CoA + NADP+ <=> (2E)-decenoyl-CoA + H+ + NADPH | mitochondria | 1.3.1.38 | PECR or MECR | 12654921
Fatty Acid Beta Oxidation (C10:1->C8), Mitochondrial | (2E)-decenoyl-CoA + CoA + H2O + NAD+ => acetyl-CoA + H+ + NADH + octanoyl-CoA | mitochondria | - | ECHS1 and HADH and ACAA2 | 20195903, 20490924, 17143551
Acyl-CoA Oxidase | decanoyl-CoA + ubiquinone => (2E)-decenoyl-CoA + ubiquinol | mitochondria | 1.3.3.6 | ACOX3 or ACOX1 | 17603022, 1774065, 3597357, 6240978, 7876265
Fatty Acid Beta Oxidation (C10->Ohc10), Mitochondrial | decanoyl-CoA + FAD + H2O => (S)-hydroxydecanoyl-CoA + FADH2 | mitochondria | - | ACADM and ECHS1 | 1730577, 1912723, 7318031
Transport of (S)-3-Hydroxydecanoyl Coenzyme A from Mitochondria into the Cytosol | (S)-hydroxydecanoyl-CoA [mitochondria] <=> (S)-hydroxydecanoyl-CoA [cytosol] | several | - | DBI | 20511713, 11859412, 16908521, 8001684
Fatty Acid Beta Oxidation (C10->C8), Mitochondrial | CoA + decanoyl-CoA + FAD + H2O + NAD+ => acetyl-CoA + FADH2 + H+ + NADH + octanoyl-CoA | mitochondria | - | ACADM and ECHS1 and HADH and ACAA2 | 20195903, 20490924, 17143551
Fatty Acid Beta Oxidation (C12->Ohc12), Mitochondrial | FAD + H2O + lauroyl-CoA => (S)-3-hydroxydodecanoyl-CoA + FADH2 | mitochondria | - | ACADM and ECHS1 | 1730577
Transport of (S)-3-Hydroxydodecanoyl Coenzyme A from Mitochondria into the Cytosol | (S)-3-hydroxydodecanoyl-CoA [mitochondria] <=> (S)-3-hydroxydodecanoyl-CoA [cytosol] | several | - | DBI | 20511713, 11859412, 16908521, 8001684

Subsystem: Fatty acid oxidation